Lactobacillus kefiranofaciens subsp. kefirgranum DSM 10550 = JCM 8572 (Tjmoutinho/Lactobacillus): Thiamine metabolism
Organism: Lactobacillus kefiranofaciens subsp. kefirgranum DSM 10550 = JCM 8572
6 reactions and 6 genes.
The model file names no subsystems; reactions are grouped by the subsystem or pathway that their identifiers have in BiGG, VMH, KEGG or MetaCyc, so a group may be only a fragment of its pathway.

1. ATP:thiamine diphosphotransferase (rxn00440_c), EC 2.7.6.2
   ATP + Thiamin <=> AMP + TPP + H+  (cytosol)
   Genes: 1423828_._3_._peg_._1345

2. ATP:thiamin-phosphate phosphotransferase (rxn00438_c), EC 2.7.4.16
   ATP + H+ + Thiamine phosphate <=> ADP + TPP  (cytosol)
   Genes: 1423828_._3_._peg_._1661

3. Thiamin hydrolase (rxn01537_c), EC 3.5.99.2
   H2O + Thiamin => H+ + Toxopyrimidine + 4-Methyl-5--2-hydroxyethyl-thiazole  (cytosol)
   Genes: 1423828_._3_._peg_._2756

4. ATP:4-amino-5-hydroxymethyl-2-methylpyrimidine 5-phosphotransferase (rxn02484_c), EC 2.7.1.49
   ATP + Toxopyrimidine <=> ADP + H+ + 4-Amino-5-phosphomethyl-2-methylpyrimidine  (cytosol)
   Genes: 1423828_._3_._peg_._1319

5. ATP:4-amino-2-methyl-5-phosphomethylpyrimidine phosphotransferase (rxn03108_c), EC 2.7.4.7
   ATP + H+ + 4-Amino-5-phosphomethyl-2-methylpyrimidine <=> ADP + 4-Amino-2-methyl-5-diphosphomethylpyrimidine  (cytosol)
   Genes: 1423828_._3_._peg_._1319

6. 1-Deoxy-D-xylulose-5-phosphate pyruvate-lyase (carboxylating) (rxn03909_c), EC 2.2.1.7
   Pyruvate + H+ + Glyceraldehyde3-phosphate => CO2 + 1-deoxy-D-xylulose5-phosphate  (cytosol)
   Genes: 1423828_._3_._peg_._211 or 1423828_._3_._peg_._212